M_xanthus_model_V5_3 (BondonMickael/M_xanthus-E_coli-Predation): Pantothenate and CoA biosynthesis
Organism: an organism or community that the file does not name
12 reactions and 10 genes.
The model file names no subsystems; reactions are grouped by the subsystem or pathway that their identifiers have in BiGG, VMH, KEGG or MetaCyc, so a group may be only a fragment of its pathway.

1. CoA:apo-[acyl-carrier-protein] pantetheinephosphotransferase (rxn06023_c), EC 2.7.8.7, 2.7.8.-
   apo-ACP + CoA ⇌ ACP + H+ + Adenosine 3-5-bisphosphate  (cytosol)
   Genes: MXAN_4350

2. ATP:pantothenate 4'-phosphotransferase (rxn12510_c), EC 2.7.1.33
   ATP + PAN → 4-phosphopantothenate + ADP + H+  (cytosol)
   Genes: MXAN_4151 or MXAN_2325

3. (R)-4'-Phosphopantothenate:L-cysteine ligase [c] (rxn09177_c), EC 6.3.2.5
   4-phosphopantothenate + CTP + L-Cysteine → (R)-4'-Phosphopantothenoyl-L-cysteine + CMP + H+ + PPi  (cytosol)
   Genes: MXAN_4395

4. N-[(R)-4'-Phosphopantothenoyl]-L-cysteine carboxy-lyase (rxn02341_c), EC 4.1.1.36
   (R)-4'-Phosphopantothenoyl-L-cysteine + H+ → CO2 + Phosphopantetheine  (cytosol)
   Genes: MXAN_4395

5. ATP:pantetheine-4'-phosphate adenylyltransferase (rxn02175_c), EC 2.7.7.3
   ATP + H+ + Phosphopantetheine → Dephospho-CoA + PPi  (cytosol)
   Genes: MXAN_3385 and MXAN_5358

6. ATP:dephospho-CoA 3'-phosphotransferase (rxn00100_c), EC 2.7.1.24
   ATP + Dephospho-CoA → ADP + CoA + H+  (cytosol)
   Genes: MXAN_3021

7. (R)-4'-Phosphopantothenate:L-cysteine ligase (rxn12512_c), EC 6.3.2.5, 6.3.2.51
   4-phosphopantothenate + ATP + L-Cysteine → (R)-4'-Phosphopantothenoyl-L-cysteine + AMP + H+ + PPi  (cytosol)
   Genes: MXAN_4395

8. ATP:pantothenate 4'-phosphotransferase (rxn03047_c), EC 2.7.1.33
   ATP + N-Pantothenoylcysteine → (R)-4'-Phosphopantothenoyl-L-cysteine + ADP + H+  (cytosol)
   Genes: MXAN_4151 or MXAN_2325

9. 5,10-Methylenetetrahydrofolate:3-methyl-2-oxobutanoate hydroxymethyltransferase [c] (rxn00912_c), EC 2.1.2.11
   3-Methyl-2-oxobutanoate + H2O + 5-10-Methylenetetrahydrofolate → 2-Dehydropantoate + Tetrahydrofolate  (cytosol)
   Genes: MXAN_2055

10. (R)-Pantoate:NADP+ 2-oxidoreductase (rxn01790_c), EC 1.1.1.169
   2-Dehydropantoate + H+ + NADPH → NADP + Pantoate  (cytosol)
   Genes: MXAN_3121

11. N-((R)-Pantothenoyl)-L-cysteine carboxy-lyase (rxn02129_c), EC 4.1.1.30
   H+ + N-Pantothenoylcysteine ⇌ CO2 + Pantetheine  (cytosol)
   Genes: xx

12. ATP:pantothenate 4'-phosphotransferase (rxn02128_c), EC 2.7.1.33, 2.7.1.34
   ATP + Pantetheine → ADP + H+ + Phosphopantetheine  (cytosol)
   Genes: MXAN_4151 or MXAN_2325